Lysine metabolism in an organism or community that the file does not name
Subsystem of SRR9206390.asm1 (Gibbons-Lab/2021_microbiome_course_data), a genome-scale metabolic model of an organism or community that the file does not name. It holds 7 reactions and 3 genes.
The model file names no subsystems; reactions are grouped by the subsystem or pathway that their identifiers have in BiGG, VMH, KEGG or MetaCyc, so a group may be only a fragment of its pathway.

reaction | equation | compartment | EC | gene rule | PMID
Cadaverine aminotranferase | 1,5-Diaminopentane + 2-Oxoglutarate -> L-Glutamate + H2O + H+ + Piperideine | cytosol | - | - | -
5-aminopentanoate:2-oxoglutarate aminotransferase | 5-Aminopentanoate + 2-Oxoglutarate <-> L-Glutamate + 5-Oxopentanoate | cytosol | 2.6.1.48 | k141_36_278 | -
Glutarate-semialdehyde:NAD+ oxidoreductase | H2O + Nicotinamide adenine dinucleotide + 5-Oxopentanoate <-> Glutarate + 2 H+ + Nicotinamide adenine dinucleotide - reduced | cytosol | 1.2.1.20 | - | -
Glutaryl-CoA synthetase | ATP + Coenzyme A + Glutarate -> ADP + Glutaryl-CoA mitochondria + Phosphate | cytosol | 6.2.1.6 | k141_21_112 | -
Glutaryl CoAdihydrolipoamide S succinyltransferase | S-Glutaryldihydrolipoamide + Coenzyme A <-> Dihydrolipoamide + Glutaryl-CoA mitochondria | cytosol | 2.3.1.61 | k141_45_81 | -
Piperideine dehydrogenase | 2 H2O + Nicotinamide adenine dinucleotide + Piperideine -> 5-Aminopentanoate + H+ + Nicotinamide adenine dinucleotide - reduced | cytosol | 1.5.1 | - | -
2 Oxoadipatelipoamde 2 oxidoreductase decarboxylating and acceptor succinylating | 2 Oxoadipate + H+ + Lipoamide -> S-Glutaryldihydrolipoamide + CO2 | cytosol | 1.2.4.2 | k141_45_81 | -